One subsystem of 1121102.3 (emmamglass/ProbioticsAndWomensHealth), a genome-scale metabolic model of Campylobacter ureolyticus DSM 20703: 39 reactions and 16 genes.
The model file names no subsystems; reactions are grouped by the subsystem or pathway that their identifiers have in BiGG, VMH, KEGG or MetaCyc, so a group may be only a fragment of its pathway.
The model names genes by KEGG entries, such as cure:CUREO_1385. These are probably homologs, not this organism's own genes.

- Myristoyl-ACP + NAD <-> (2E)-Tetradecenoyl-[acp] + NADH + 2 H+ in the cytosol. C-acyltransferase(decarboxylating, oxoacyl- and enoyl-reducing) (EC 1.3.1.9, 2.3.1.86), encoded by cure:CUREO_1385.
- NADP + Myristoyl-ACP <-> NADPH + 2 H+ + (2E)-Tetradecenoyl-[acp] in the cytosol. C-acyltransferase(decarboxylating, oxoacyl- and enoyl-reducing and (EC 1.3.1.10, 2.3.1.85), encoded by cure:CUREO_1385.
- HMA <-> H2O + (2E)-Tetradecenoyl-[acp] in the cytosol. Fatty-Acid Synthase (EC 2.3.1.85, 2.3.1.86, 4.2.1.59), encoded by cure:CUREO_0082.
- H2CO3 + ATP + Acetyl-CoA -> Malonyl-CoA + ADP + Phosphate + H+ in the cytosol. ACCOACr (EC 6.4.1.2), encoded by cure:CUREO_0555 or cure:CUREO_0229 or cure:CUREO_0166 or cure:CUREO_0228.
- H+ + Malonyl-CoA + ACP <-> CoA + Malonyl-acyl-carrierprotein- in the cytosol. FabD (EC 2.3.1.39, 2.3.1.85, 2.3.1.86), encoded by cure:CUREO_0551.
- Malonyl-acyl-carrierprotein- + Butyryl-ACP <-> 3-Oxohexanoyl-[acp] + ACP + CO2 in the cytosol. 3-oxo-hexanoyl-[acyl-carrier protein] synthase (EC 2.3.1.179, 2.3.1.180, 2.3.1.41), encoded by mali:EYF70_05635 or aok:A3BBH6_12050 or caj:CIG1485E_1671 or cure:CUREO_0165 or caj:CIG1485E_1674.
- D-3-Hydroxyhexanoyl-[acp] + NADP <-> NADPH + 3-Oxohexanoyl-[acp] in the cytosol. 3-Hydroxyhexanoyl-[Acyl-Carrier Protein] Reductase (EC 1.1.1.100, 2.3.1.85, 2.3.1.86), encoded by caj:CIG1485E_1672 or pmx:PERMA_1399 or cure:CUREO_0163 or vdi:Vdis_1620.
- Myristoyl-ACP + Malonyl-acyl-carrierprotein- <-> 3-oxohexadecanoyl-acp + CO2 + ACP in the cytosol. 3-oxoacyl-[acyl-carrier-protein] synthase (EC 2.3.1.179, 2.3.1.180, 2.3.1.41), encoded by mali:EYF70_05635 or aok:A3BBH6_12050 or caj:CIG1485E_1671 or cure:CUREO_0165 or caj:CIG1485E_1674.
- R-3-hydroxypalmitoyl-acyl-carrierprotein- + NADP + 2 H+ <-> NADPH + 3-oxohexadecanoyl-acp in the cytosol. (3R)-3-Hydroxypalmitoyl-[acyl-carrier-protein]:NADP+ oxidoreductase (EC 1.1.1.100, 2.3.1.85, 2.3.1.86), encoded by caj:CIG1485E_1672 or pmx:PERMA_1399 or cure:CUREO_0163 or vdi:Vdis_1620.
- Octanoyl-ACP + Malonyl-acyl-carrierprotein- <-> 3-oxodecanoyl-acp + CO2 + ACP in the cytosol. 3-oxo-decanoyl-[acyl-carrier protein] synthase (EC 2.3.1.179, 2.3.1.180, 2.3.1.41), encoded by mali:EYF70_05635 or aok:A3BBH6_12050 or caj:CIG1485E_1671 or cure:CUREO_0165 or caj:CIG1485E_1674.
- (R)-3-Hydroxydecanoyl-[acyl-carrier protein] + NADP <-> NADPH + H+ + 3-oxodecanoyl-acp in the cytosol. (3R)-3-Hydroxydecanoyl-[acyl-carrier-protein]:NADP+ oxidoreductase (EC 1.1.1.100, 2.3.1.85, 2.3.1.86), encoded by caj:CIG1485E_1672 or pmx:PERMA_1399 or cure:CUREO_0163 or vdi:Vdis_1620.
- Dodecanoyl-ACP + Malonyl-acyl-carrierprotein- <-> 3-oxotetradecanoyl-acp + CO2 + ACP in the cytosol. Beta-Ketoacyl-Acp Synthetase (EC 2.3.1.179, 2.3.1.180, 2.3.1.41), encoded by mali:EYF70_05635 or aok:A3BBH6_12050 or caj:CIG1485E_1671 or cure:CUREO_0165 or caj:CIG1485E_1674.
- HMA + NADP <-> NADPH + 3-oxotetradecanoyl-acp in the cytosol. 3-Oxo-Meristoyl-[Acyl-Carrier Protein] Reductase (EC 1.1.1.100, 2.3.1.85, 2.3.1.86), encoded by caj:CIG1485E_1672 or pmx:PERMA_1399 or cure:CUREO_0163 or vdi:Vdis_1620.
- H+ + Hexanoyl-ACP + Malonyl-acyl-carrierprotein- <-> 3-oxooctanoyl-acp + CO2 + ACP in the cytosol. 3-oxo-octanoyl-[acyl-carrier protein] synthase (EC 2.3.1.179, 2.3.1.180, 2.3.1.41), encoded by mali:EYF70_05635 or aok:A3BBH6_12050 or caj:CIG1485E_1671 or cure:CUREO_0165 or caj:CIG1485E_1674.
- (R)-3-Hydroxyoctanoyl-[acyl-carrier protein] + NADP <-> NADPH + H+ + 3-oxooctanoyl-acp in the cytosol. (3R)-3-Hydroxyoctanoyl-[acyl-carrier-protein]:NADP+ oxidoreductase (EC 1.1.1.100, 2.3.1.85, 2.3.1.86), encoded by caj:CIG1485E_1672 or pmx:PERMA_1399 or cure:CUREO_0163 or vdi:Vdis_1620.
- Acetyl-ACP + Malonyl-acyl-carrierprotein- <-> Acetoacetyl-ACP + CO2 + ACP in the cytosol. Acetoacetyl-[Acyl-Carrier Protein] Synthase (EC 2.3.1.179, 2.3.1.180, 2.3.1.41), encoded by mali:EYF70_05635 or aok:A3BBH6_12050 or caj:CIG1485E_1671 or cure:CUREO_0165 or caj:CIG1485E_1674.
- (R)-3-Hydroxybutanoyl-[acyl-carrier protein] + NADP <-> NADPH + Acetoacetyl-ACP in the cytosol. (3R)-3-Hydroxybutanoyl-[acyl-carrier protein]:NADP+ oxidoreductase (EC 1.1.1.100, 2.3.1.85, 2.3.1.86), encoded by caj:CIG1485E_1672 or pmx:PERMA_1399 or cure:CUREO_0163 or vdi:Vdis_1620.
- Decanoyl-ACP + Malonyl-acyl-carrierprotein- <-> 3-oxododecanoyl-acp + CO2 + ACP in the cytosol. 3-oxo-dodecanoyl-[acyl-carrier protein] synthase (EC 2.3.1.179, 2.3.1.180, 2.3.1.41), encoded by mali:EYF70_05635 or aok:A3BBH6_12050 or caj:CIG1485E_1671 or cure:CUREO_0165 or caj:CIG1485E_1674.
- D-3-Hydroxydodecanoyl-[acp] + NADP <-> NADPH + 3-oxododecanoyl-acp in the cytosol. 3-Oxo-Dodecanoyl-[Acyl-Carrier Protein] Reductase (EC 1.1.1.100, 2.3.1.85, 2.3.1.86), encoded by caj:CIG1485E_1672 or pmx:PERMA_1399 or cure:CUREO_0163 or vdi:Vdis_1620.
- H+ + hexadecanoyl-acp + Malonyl-acyl-carrierprotein- <-> 3-Oxostearoyl-[acp] + CO2 + ACP in the cytosol. 3-Oxoacyl-[Acyl-Carrier-Protein] Synthase Homolog (EC 2.3.1.-, 2.3.1.179, 2.3.1.41), encoded by mali:EYF70_05635 or aok:A3BBH6_12050 or caj:CIG1485E_1671 or cure:CUREO_0165 or caj:CIG1485E_1674.
- H2O + hexadecanoyl-acp <-> Palmitate + ACP in the cytosol. Oleoyl-[Acyl-Carrier-Protein] Hydrolase (EC 2.3.1.85, 3.1.2.14), no gene assigned.
- (R)-3-Hydroxyoctanoyl-[acyl-carrier protein] <-> H2O + (2E)-Octenoyl-[acp] in the cytosol. Fatty-Acid Synthase (EC 2.3.1.85, 2.3.1.86, 4.2.1.58), encoded by cure:CUREO_0082.
- (2E)-Octenoyl-[acp] + NADPH + H+ <-> Octanoyl-ACP + NADP in the cytosol. Enoyl-[Acyl-Carrier-Protein] Reductase (Nadph) (N-C8:0) (EC 1.3.1.10, 1.3.1.39, 2.3.1.85), encoded by cure:CUREO_1385.
- NAD + Octanoyl-ACP <-> NADH + H+ + (2E)-Octenoyl-[acp] in the cytosol. Trans Oct-2-Enoyl-[Acp] Reductase (EC 1.3.1.9, 2.3.1.86), encoded by cure:CUREO_1385.
- D-3-Hydroxyhexanoyl-[acp] <-> H2O + (2E)-Hexenoyl-[acp] in the cytosol. Fatty-Acid Synthase (EC 2.3.1.85, 2.3.1.86, 4.2.1.58), encoded by cure:CUREO_0082.
- (2E)-Hexenoyl-[acp] + NADPH + H+ <-> Hexanoyl-ACP + NADP in the cytosol. Enoyl-[Acyl-Carrier-Protein] Reductase (Nadph) (N-C6:0) (EC 1.3.1.10, 1.3.1.39, 2.3.1.85), encoded by cure:CUREO_1385.
- NAD + Hexanoyl-ACP <-> NADH + H+ + (2E)-Hexenoyl-[acp] in the cytosol. Trans Hex-2-Enoyl-[Acp]-Reductase (EC 1.3.1.9, 2.3.1.86), encoded by cure:CUREO_1385.
- (R)-3-Hydroxydecanoyl-[acyl-carrier protein] <-> H2O + H+ + (2E)-Decenoyl-[acp] in the cytosol. Fatty-Acid Synthase (EC 2.3.1.85, 2.3.1.86, 4.2.1.58), encoded by cure:CUREO_0082.
- Decanoyl-ACP + NAD <-> (2E)-Decenoyl-[acp] + NADH + 2 H+ in the cytosol. 2enoyl-acp reductase (c10:0) (EC 1.3.1.9, 2.3.1.86), encoded by cure:CUREO_1385.
- NADPH + 2 H+ + (2E)-Decenoyl-[acp] <-> NADP + Decanoyl-ACP in the cytosol. Enoyl-[Acyl-Carrier-Protein] Reductase (Nadph) (N-C10:0) (EC 1.3.1.10, 2.3.1.85), encoded by cure:CUREO_1385.
- (R)-3-Hydroxybutanoyl-[acyl-carrier protein] <-> H2O + But-2-enoyl-[acyl-carrier protein] in the cytosol. Crotonoyl-[Acyl-Carrier-Protein] Hydratase (EC 4.2.1.58), encoded by cure:CUREO_0082.
- Butyryl-ACP + NAD <-> But-2-enoyl-[acyl-carrier protein] + NADH + 2 H+ in the cytosol. 2enoyl-acp reductase (c4:0) (EC 1.3.1.9, 2.3.1.86), encoded by cure:CUREO_1385.
- NADPH + 2 H+ + But-2-enoyl-[acyl-carrier protein] <-> NADP + Butyryl-ACP in the cytosol. Enoyl-[Acyl-Carrier-Protein] Reductase (Nadph) (N-C4:0) (EC 1.3.1.10), encoded by cure:CUREO_1385.
- D-3-Hydroxydodecanoyl-[acp] <-> H2O + (2E)-Dodecenoyl-[acp] in the cytosol. Fatty-Acid Synthase (EC 2.3.1.85, 2.3.1.86, 4.2.1.58), encoded by cure:CUREO_0082.
- Dodecanoyl-ACP + NAD <-> (2E)-Dodecenoyl-[acp] + NADH + 2 H+ in the cytosol. Trans Dodec-2-Enoyl-[Acp] Reductase (EC 1.3.1.9, 2.3.1.86), encoded by cure:CUREO_1385.
- NADPH + 2 H+ + (2E)-Dodecenoyl-[acp] <-> NADP + Dodecanoyl-ACP in the cytosol. Enoyl-[Acyl-Carrier-Protein] Reductase (Nadph) (N-C12:0) (EC 1.3.1.10, 1.3.1.39, 2.3.1.85), encoded by cure:CUREO_1385.
- 2 H+ + R-3-hydroxypalmitoyl-acyl-carrierprotein- <-> H2O + (2E)-Hexadecenoyl-[acp] in the cytosol. Fatty-Acid Synthase (EC 2.3.1.85, 2.3.1.86, 4.2.1.61), encoded by cure:CUREO_0082.
- (2E)-Hexadecenoyl-[acp] + NADPH + H+ <-> hexadecanoyl-acp + NADP in the cytosol. Hexadecanoyl-[Acyl-Carrier Protein:Malonyl-Coa (EC 1.3.1.10, 2.3.1.85), encoded by cure:CUREO_1385.
- NAD + hexadecanoyl-acp <-> NADH + H+ + (2E)-Hexadecenoyl-[acp] in the cytosol. 2enoyl-acp reductase (c16:0) (EC 1.3.1.9, 2.3.1.86), encoded by cure:CUREO_1385.

Genes: cure:CUREO_1385, cure:CUREO_0555, cure:CUREO_0229, cure:CUREO_0166, cure:CUREO_0228, mali:EYF70_05635, aok:A3BBH6_12050, caj:CIG1485E_1671, cure:CUREO_0165, caj:CIG1485E_1674, caj:CIG1485E_1672, pmx:PERMA_1399, cure:CUREO_0163, vdi:Vdis_1620, cure:CUREO_0551, cure:CUREO_0082

Subsystem: Fatty acid biosynthesis